One subsystem of 259063.0 (lanl/friendlyNets), a genome-scale metabolic model of Anaerocolumna jejuensis: 15 reactions and 32 genes.
The model file names no subsystems; reactions are grouped by the subsystem or pathway that their identifiers have in BiGG, VMH, KEGG or MetaCyc, so a group may be only a fragment of its pathway.

1. Salicin 6-phosphate glucohydrolase, EC 3.2.1.86
   H2O + Salicin-6P => beta-D-Glucose 6-phosphate + Saligenin  (cytosol)
   Genes: SHJ99229.1 or SHL35907.1 or SHL27296.1 or SHK83148.1 or SHL26238.1 or SHL44092.1 or SHL08949.1

2. beta-D-Glucose 6-phosphate ketol-isomerase, EC 5.3.1.9
   beta-D-Glucose 6-phosphate <=> D-fructose-6-phosphate  (cytosol)
   Genes: SHL10242.1

3. D-Glyceraldehyde-3-phosphate:NAD+ oxidoreductase(phosphorylating), EC 1.2.1.12, 1.2.1.59
   NAD + Phosphate + Glyceraldehyde3-phosphate <=> 1,3-Bisphospho-D-glycerate + NADH + H+  (cytosol)
   Genes: SHL18840.1 or SHJ83999.1

4. ATP:3-phospho-D-glycerate 1-phosphotransferase, EC 2.7.2.3
   ATP + 3-Phosphoglycerate <=> ADP + 1,3-Bisphospho-D-glycerate  (cytosol)
   Genes: SHJ84028.1

5. (S)-Lactate:NAD+ oxidoreductase, EC 1.1.1.27
   NAD + L-Lactate <=> NADH + Pyruvate + H+  (cytosol)
   Genes: SHJ75386.1 or SHK98931.1

6. ATP:pyruvate 2-O-phosphotransferase, EC 2.7.1.40
   ATP + Pyruvate => ADP + Phosphoenolpyruvate + H+  (cytosol)
   Genes: SHK93404.1

7. 2-phospho-D-glycerate hydro-lyase (phosphoenolpyruvate-forming), EC 4.2.1.11
   2-Phospho-D-glycerate <=> H2O + Phosphoenolpyruvate  (cytosol)
   Genes: SHK64028.1 or SHJ86213.1

8. pyruvate:thiamin diphosphate acetaldehydetransferase (decarboxylating), EC 1.2.4.1, 2.2.1.6, 4.1.1.1
   Pyruvate + TPP + H+ => 2-Hydroxyethyl-ThPP + CO2  (cytosol)
   Genes: (SHJ83035.1 or SHL18169.1) and (SHK95524.1 or SHL18199.1)

9. D-glyceraldehyde-3-phosphate aldose-ketose-isomerase, EC 5.3.1.1
   Glyceraldehyde3-phosphate <=> Glycerone-phosphate  (cytosol)
   Genes: SHJ84053.1

10. Arbutin 6-phosphate glucohydrolase, EC 3.2.1.86
   H2O + Arbutin-6P => Quinol + beta-D-Glucose 6-phosphate  (cytosol)
   Genes: SHJ99229.1 or SHL35907.1 or SHL27296.1 or SHK83148.1 or SHL26238.1 or SHL44092.1 or SHL08949.1

11. 2-Phospho-D-glycerate 2,3-phosphomutase, EC 5.4.2.1, 5.4.2.11, 5.4.2.12
   2-Phospho-D-glycerate <=> 3-Phosphoglycerate  (cytosol)
   Genes: SHJ84079.1 or SHK88138.1

12. Ethanol:NAD+ oxidoreductase, EC 1.1.1.1, 1.1.1.71
   Ethanol + NAD <=> NADH + H+ + Acetaldehyde  (cytosol)
   Genes: SHL41408.1 or SHL26993.1 or SHL46723.1 or SHK14235.1 or SHK33554.1

13. Acetaldehyde:NAD+ oxidoreductase, EC 1.2.1.3, 1.2.1.5
   H2O + NAD + Acetaldehyde => NADH + Acetate + 2 H+  (cytosol)
   Genes: SHJ79995.1 or SHK47570.1

14. D-glucose 1-epimerase, EC 5.1.3.3
   D-Glucose <=> beta-D-Glucose  (cytosol)
   Genes: SHK29942.1

15. D-glyceraldehyde 3-phosphate:NADP+ oxidoreductase, EC 1.2.1.9
   H2O + NADP + Glyceraldehyde3-phosphate => NADPH + 2 H+ + 3-Phosphoglycerate  (cytosol)
   Genes: SHJ50461.1

Genes: SHK93404.1, SHJ99229.1, SHL35907.1, SHL27296.1, SHK83148.1, SHL26238.1, SHL44092.1, SHL08949.1, SHL18840.1, SHJ83999.1, SHJ79995.1, SHK47570.1, SHL10242.1, SHJ75386.1, SHK98931.1, SHJ84053.1, SHJ84028.1, SHJ84079.1, SHK88138.1, SHL41408.1, SHL26993.1, SHL46723.1, SHK14235.1, SHK33554.1, SHJ83035.1, SHL18169.1, SHK95524.1, SHL18199.1, SHK64028.1, SHJ86213.1, SHK29942.1, SHJ50461.1

Subsystem: Glycolysis / Gluconeogenesis